Path2Models BMID000000141362: Methane metabolism
Organism: Lactobacillus buchneri (strain NRRL B-30929)
19 reactions and 45 genes.
The model assigns no subsystems; reactions are grouped by the KEGG pathway of their KEGG reaction, so a group may be only a fragment of its pathway. Arrows are two-way because the pipeline did not curate directions.

reaction | equation | compartment | EC | gene rule | PMID
3-Phosphoserine:2-oxoglutarate aminotransferase | 2-oxoglutarate + O-phospho-L-serine <-> 3-phospho-hydroxypyruvate + L-glutamate | intracellular | 2.6.1.52 | Lbuc_0279 or MetaCyc_GJNY_282_MONOMER | -
3-Phospho-D-glycerate:NAD+ 2-oxidoreductase | H(+) + NADH(2-) + 3-phospho-hydroxypyruvate <-> 3-phospho-D-glycerate + NAD(+) | intracellular | 1.1.1.95 | Lbuc_0278 or Lbuc_0633 or MetaCyc_GJNY_281_MONOMER or MetaCyc_GJNY_856_MONOMER or MetaCyc_GJNY_2184_MONOMER | -
2-Phospho-D-glycerate 2,3-phosphomutase | 3-phospho-D-glycerate <-> 2-phospho-D-glycerate | intracellular | 5.4.2.1, 5.4.2.4 | Lbuc_0280 or Lbuc_0492 or Lbuc_0608 or Lbuc_0720 or Lbuc_1480 or Lbuc_1814 or Lbuc_1937 or Lbuc_2092 or Lbuc_2318 or Lbuc_2352 or MetaCyc_GJNY_283_MONOMER or MetaCyc_GJNY_495_MONOMER or MetaCyc_GJNY_747_MONOMER or MetaCyc_GJNY_1890_MONOMER or MetaCyc_GJNY_2013_MONOMER or MetaCyc_GJNY_2169_MONOMER or MetaCyc_GJNY_2398_MONOMER or MetaCyc_GJNY_2432_MONOMER or MetaCyc_GJNY_611_MONOMER or MetaCyc_GJNY_1536_MONOMER | -
2-phospho-D-glycerate hydro-lyase (phosphoenolpyruvate-forming) | H2O + phosphoenolpyruvate <-> 2-phospho-D-glycerate | intracellular | 4.2.1.11 | Lbuc_1317 or MetaCyc_GJNY_1371_MONOMER | -
Formate:NAD+ oxidoreductase | formate + NAD(+) <-> NADH(2-) + CO(2) | intracellular | 1.2.1.2 | Lbuc_0070 or MetaCyc_GJNY_71_MONOMER | -
phosphate:oxaloacetate carboxy-lyase (adding phosphate;phosphoenolpyruvate-forming) | H(+) + oxaloacetate + phosphate <-> CO(2) + H2O + phosphoenolpyruvate | intracellular | 4.1.1.31 | Lbuc_0824 | -
pyruvate:ferredoxin 2-oxidoreductase (CoA-acetylating) | H(+) + CO(2) + reduced ferredoxin + acetyl-CoA(4-) <-> CoA + oxidized ferredoxin + pyruvate | intracellular | 1.2.7.-, 1.2.7.1 | Lbuc_0736 or Lbuc_0737 or Lbuc_0738 or Lbuc_0739 | -
ATP:pyruvate,water phosphotransferase | H2O + pyruvate + ATP <-> 2 H(+) + AMP + phosphoenolpyruvate + phosphate | intracellular | 2.7.9.2 | Lbuc_1030 | -
formate:NADP+ oxidoreductase | formate + NADP(+) <-> CO(2) + NADPH | intracellular | 1.2.1.2, 1.2.1.43 | Lbuc_0070 | -
(S)-malate:NAD+ oxidoreductase | H(+) + NADH(2-) + oxaloacetate <-> NAD(+) + (S)-malate | intracellular | 1.1.1.299, 1.1.1.37, 1.1.1.38 | - | -
acetyl-CoA:phosphate acetyltransferase | CoA + acetyl phosphate(2-) <-> acetyl-CoA(4-) + phosphate | intracellular | 2.3.1.8 | Lbuc_1307 or MetaCyc_GJNY_1361_MONOMER | -
ATP:acetate phosphotransferase | acetyl phosphate(2-) + ADP <-> acetate + ATP | intracellular | 2.7.2.1, 2.7.2.15 | Lbuc_0952 or Lbuc_2105 or MetaCyc_GJNY_1000_MONOMER or MetaCyc_GJNY_2182_MONOMER | -
D-fructose-1,6-bisphosphate D-glyceraldehyde-3-phosphate-lyase (glycerone-phosphate-forming) | D-fructofuranose 1,6-bisphosphate(4-) <-> D-glyceraldehyde 3-phosphate + glycerone phosphate | intracellular | 4.1.2.13 | - | -
ATP:glycerone phosphotransferase | H(+) + ADP + glycerone phosphate <-> ATP + glycerone | intracellular | 2.7.1.29 | - | -
ATP:D-fructose-6-phosphate 1-phosphotransferase | H(+) + D-fructofuranose 1,6-bisphosphate(4-) + ADP <-> ATP + beta-D-fructofuranose 6-phosphate(2-) | intracellular | 2.7.1.11 | - | -
O-phospho-L-serine phosphohydrolase | H2O + O-phospho-L-serine <-> L-serine + phosphate | intracellular | 3.1.3.2, 3.1.3.26, 3.1.3.3, 3.1.3.8 | - | -
5,10-Methylenetetrahydrofolate:glycine hydroxymethyltransferase | (6R)-5,10-methylenetetrahydrofolate + H2O + glycine <-> L-serine + (6S)-5,6,7,8-tetrahydrofolate | intracellular | 2.1.2.1 | Lbuc_0858 or MetaCyc_GJNY_906_MONOMER | -
5,10-methylenetetrahydromethanopterin:glycine hydroxymethyltransferase | H2O + glycine + 5,10-methylenetetrahydromethanopterin(3-) <-> L-serine + 5,6,7,8-tetrahydromethanopterin(3-) | intracellular | 2.1.2.-, 2.1.2.1 | Lbuc_0858 | -
L-Serine:glyoxylate aminotransferase | L-serine + glyoxylate <-> glycine + 3-hydroxypyruvate | intracellular | 2.6.1.45 | Lbuc_0858 | -